Carbon fixation in photosynthetic organisms in Allostigmatella aurantiaca DW4/3-1
Subsystem of KBase model GCF_000165485.1, a genome-scale metabolic model of Allostigmatella aurantiaca DW4/3-1. It holds 3 reactions and 5 genes.
The model file names no subsystems; reactions are grouped by the subsystem or pathway that their identifiers have in BiGG, VMH, KEGG or MetaCyc, so a group may be only a fragment of its pathway.

1. Sedoheptulose 1,7-bisphosphate D-glyceraldehyde-3-phosphate-lyase, EC 4.1.2.-, 4.1.2.13
   Sedoheptulose 1,7-bisphosphate <=> Glycerone-phosphate + D-Erythrose4-phosphate  (cytosol)
   Genes: STAUR_RS20870
   KEGG R01829

2. D-Fructose 6-phosphate:D-glyceraldehyde-3-phosphate glycolaldehyde transferase, EC 2.2.1.1
   D-fructose-6-phosphate + Glyceraldehyde3-phosphate <=> D-Xylulose5-phosphate + D-Erythrose4-phosphate  (cytosol)
   Genes: STAUR_RS02165 or STAUR_RS00265 or STAUR_RS00270
   KEGG R01067

3. D-fructose-6-phosphate D-erythrose-4-phosphate-lyase (adding phosphate; acetyl-phosphate-forming), EC 4.1.2.22
   Phosphate + D-fructose-6-phosphate => H2O + Acetylphosphate + D-Erythrose4-phosphate  (cytosol)
   Genes: STAUR_RS40430
   KEGG R00761

Genes: STAUR_RS20870, STAUR_RS40430, STAUR_RS02165, STAUR_RS00265, STAUR_RS00270